# Cardiolipin Biosynthesis CL(8:0/10:0/11:0/i-22:0) (PW309823)

Organism: Mus musculus
Category: Metabolic
Propagated by homology from PW227874

## Description
Cardiolipin (CL) is an important component of the inner mitochondrial membrane where it constitutes about 20% of the total lipid composition. It is essential for the optimal function of numerous enzymes that are involved in mitochondrial energy metabolism (Wikipedia). Cardiolipin biosynthesis occurs mainly in the mitochondria, but there also exists an alternative synthesis route for CDP-diacylglycerol that takes place in the endoplasmic reticulum. This second route may supplement this pathway. All membrane-localized enzymes are coloured dark green in the image. First, dihydroxyacetone phosphate (or glycerone phosphate) from glycolysis is used by the cytosolic enzyme glycerol-3-phosphate dehydrogenase [NAD(+)] to synthesize sn-glycerol 3-phosphate. Second, the mitochondrial outer membrane enzyme glycerol-3-phosphate acyltransferase esterifies an acyl-group to the sn-1 position of sn-glycerol 3-phosphate to form 1-acyl-sn-glycerol 3-phosphate (lysophosphatidic acid or LPA). Third, the enzyme 1-acyl-sn-glycerol-3-phosphate acyltransferase converts LPA into phosphatidic acid (PA or 1,2-diacyl-sn-glycerol 3-phosphate) by esterifying an acyl-group to the sn-2 position of the glycerol backbone. PA is then transferred to the inner mitochondrial membrane to continue cardiolipin synthesis. Fourth, magnesium-dependent phosphatidate cytidylyltransferase catalyzes the conversion of PA into CDP-diacylglycerol. Fifth, CDP-diacylglycerol--glycerol-3-phosphate 3-phosphatidyltransferase synthesizes phosphatidylglycerophosphate (PGP). Sixth, phosphatidylglycerophosphatase and protein-tyrosine phosphatase dephosphorylates PGP to form phosphatidylglycerol (PG). Last, cardiolipin synthase catalyzes the synthesis of cardiolipin by transferring a phosphatidyl group from a second CDP-diacylglycerol to PG. It requires a divalent metal cation cofactor.

## Proteins
Glycerol-3-phosphate dehydrogenase [NAD(+)], cytoplasmic (Gpd1, P13707); Glycerol-3-phosphate dehydrogenase [NAD(+)], cytoplasmic (Gpd1, Q5DTS5); 1-Acyl-sn-glycerol-3-phosphate acyltransferase epsilon (Agpat5, Q9D1E8); 1-acyl-sn-glycerol-3-phosphate acyltransferase epsilon (Agpat5, Q8CGN6); Phosphatidate cytidylyltransferase 2 (Cds2, Q99L43); Phosphatidate cytidylyltransferase 2 (Cds2, Q6NSU1); CDP-diacylglycerol--glycerol-3-phosphate 3-phosphatidyltransferase, mitochondrial (Pgs1, Q8BHF7); CDP-diacylglycerol--glycerol-3-phosphate 3-phosphatidyltransferase, mitochondrial (Pgs1, Q8R4R7); Phosphatidylglycerophosphatase and protein-tyrosine phosphatase 1 (Ptpmt1, Q66GT5); Phosphatidylglycerophosphatase and protein-tyrosine phosphatase 1 (Ptpmt1, Q9D622); Glycerol-3-phosphate acyltransferase; Cardiolipin synthase

## Genes in the diagram
Gpam, Crls1

## Metabolites
Coenzyme A; Cytidine monophosphate; Cytidine triphosphate; Decanoyl-CoA; Dihydroxyacetone phosphate; Glycerol 3-phosphate; Hydrogen Ion; LysoPA(8:0/0:0); NAD; NADH; Octanoyl-CoA; PA(8:0/10:0); PG(16:0/16:0); Phosphate; Pyrophosphate; Water

## Reactions among these elements
1. Dihydroxyacetone phosphate + NADH => Glycerol 3-phosphate + NAD; enzyme: Glycerol-3-phosphate dehydrogenase [NAD(+)], cytoplasmic (Gpd1)
2. Octanoyl-CoA + Glycerol 3-phosphate => Coenzyme A + LysoPA(8:0/0:0); enzyme: Glycerol-3-phosphate acyltransferase (Gpam)